# Integrated stress response (ISR) signaling pathway - Jeongeupia sp. USM3
KEGG pathway jeu04156
Organism: Jeongeupia sp. USM3 (Prokaryotes > Bacteria > Betaproteobacteria > Jeongeupia)
Genes are placed on KEGG's reference pathway by orthology. The organism may not use every step.
Only part of this genome's gene assignments is listed here.
Class: Cellular Processes > Cell growth and death

[Genes]
- BJP62_07940: molecular chaperone DnaK [K04043]
- BJP62_08570: chaperonin GroL [K04077; EC 5.6.1.7]
